Path2Models BMID000000142752: One carbon pool by folate
Organism: Chlamydia trachomatis serovar G (strain G/9301)
21 reactions and 8 genes.
The model assigns no subsystems; reactions are grouped by the KEGG pathway of their KEGG reaction, so a group may be only a fragment of its pathway. Arrows are two-way because the pipeline did not curate directions.

reaction | equation | compartment | EC | gene rule | PMID
5,10-Methylenetetrahydrofolate:glycine hydroxymethyltransferase | (6R)-5,10-methylenetetrahydrofolate + H2O + glycine <=> L-serine + (6S)-5,6,7,8-tetrahydrofolate | intracellular | 2.1.2.1 | CTG9301_02245 or MetaCyc_GJU4_458_MONOMER | -
5,6,7,8-tetrahydrofolate:NAD+ oxidoreductase | H(+) + NADH(2-) + dihydrofolate(2-) <=> (6S)-5,6,7,8-tetrahydrofolate + NAD(+) | intracellular | 1.5.1.3 | CTG9301_03230 | -
dihydrofolate:NAD+ oxidoreductase | H(+) + NADH(2-) + folate <=> dihydrofolate(2-) + NAD(+) | intracellular | 1.5.1.3 | CTG9301_03230 | -
5,6,7,8-tetrahydrofolate:NADP+ oxidoreductase | H(+) + dihydrofolate(2-) + NADPH <=> NADP(+) + (6S)-5,6,7,8-tetrahydrofolate | intracellular | 1.5.1.3 | CTG9301_03230 or MetaCyc_GJU4_645_MONOMER | -
dihydrofolate:NADP+ oxidoreductase | H(+) + NADPH + folate <=> dihydrofolate(2-) + NADP(+) | intracellular | 1.5.1.3 | CTG9301_03230 | -
5,10-Methylenetetrahydrofolate:dUMP C-methyltransferase | (6R)-5,10-methylenetetrahydrofolate + dUMP <=> dTMP + dihydrofolate(2-) | intracellular | 2.1.1.45 | MetaCyc_GJU4_645_MONOMER | -
5,10-methylenetetrahydrofolate:NADP+ oxidoreductase | (6R)-5,10-methylenetetrahydrofolate + NADP(+) <=> (6R)-5,10-methenyltetrahydrofolate + NADPH | intracellular | 1.5.1.5 | CTG9301_00410 or MetaCyc_GJU4_82_MONOMER | -
5,10-Methenyltetrahydrofolate 5-hydrolase (decyclizing) | H2O + (6R)-5,10-methenyltetrahydrofolate <=> H(+) + 10-formyltetrahydrofolate(2-) | intracellular | 3.5.4.9, 6.3.4.3 | CTG9301_00410 or MetaCyc_GJU4_82_MONOMER | -
10-Formyltetrahydrofolate:L-methionyl-tRNA N-formyltransferase | (6S)-5,6,7,8-tetrahydrofolate + N-formylmethionyl-tRNA(fMet) <=> 10-formyltetrahydrofolate(2-) + Met-tRNA(Met) | intracellular | 2.1.2.9 | CTG9301_02790 | -
10-Formyltetrahydrofolate amidohydrolase | H2O + 10-formyltetrahydrofolate(2-) <=> H(+) + formate + (6S)-5,6,7,8-tetrahydrofolate | intracellular | 3.5.1.10 | - | -
Formate:tetrahydrofolate ligase (ADP-forming) | ATP + formate + (6S)-5,6,7,8-tetrahydrofolate <=> 10-formyltetrahydrofolate(2-) + ADP + phosphate | intracellular | 3.5.4.9, 6.3.4.3 | - | -
5,6,7,8-tetrahydrofolate:NAD+ oxidoreductase | 2 H(+) + 2 NADH(2-) + folate <=> (6S)-5,6,7,8-tetrahydrofolate + 2 NAD(+) | intracellular | 1.5.1.3 | CTG9301_03230 | -
5,10-methylenetetrahydrofolate:NAD+ oxidoreductase | (6R)-5,10-methylenetetrahydrofolate + NAD(+) <=> NADH(2-) + (6R)-5,10-methenyltetrahydrofolate | intracellular | 1.5.1.15, 1.5.1.5 | CTG9301_00410 or MetaCyc_GJU4_82_MONOMER | -
5-Formyltetrahydrofolate cyclo-ligase (ADP-forming) | H(+) + ATP + 5-Formyltetrahydrofolate <=> H(+) + (6R)-5,10-methenyltetrahydrofolate + ADP + phosphate | intracellular | 6.3.3.2 | CTG9301_03425 | -
5-methyltetrahydrofolate:NAD+ oxidoreductase | H(+) + NADH(2-) + (6R)-5,10-methylenetetrahydrofolate <=> 5-methyltetrahydrofolate(2-) + NAD(+) | intracellular | 1.5.1.20 | - | -
Trimethylsulfonium:tetrahydrofolate N-methyltransferase | H(+) + 5-methyltetrahydrofolate(2-) + dimethyl sulfide <=> trimethylsulfonium + (6S)-5,6,7,8-tetrahydrofolate | intracellular | 2.1.1.19 | - | -
5,6,7,8-tetrahydrofolate:NADP+ oxidoreductase | 2 H(+) + 2 NADPH + folate <=> 2 NADP(+) + (6S)-5,6,7,8-tetrahydrofolate | intracellular | 1.5.1.3 | CTG9301_03230 | -
5,10-Methylenetetrahydrofolate:D-alanine 2-hydroxymethyltransferase | D-alanine zwitterion + (6R)-5,10-methylenetetrahydrofolate + H2O <=> 2-methylserine zwitterion + (6S)-5,6,7,8-tetrahydrofolate | intracellular | 2.1.2.7 | CTG9301_02245 | -
S-aminomethyldihydrolipoylprotein:(6S)-tetrahydrofolate aminomethyltransferase (ammonia-forming) | NH4(+) + dihydrolipoylprotein + (6R)-5,10-methylenetetrahydrofolate <=> (6S)-5,6,7,8-tetrahydrofolate + S(8)-aminomethyldihydrolipoylprotein | intracellular | 2.1.2.10 | CTG9301_02245 | -
5-Methyltetrahydrofolate:L-homocysteine S-methyltransferase | L-methionine zwitterion + (6S)-5,6,7,8-tetrahydrofolate <=> homocysteine zwitterion + 5-methyltetrahydrofolate(2-) | intracellular | 2.1.1.13, 2.1.1.14 | - | -
5-methyltetrahydrofolate:ferredoxin oxidoreductase | 2 H(+) + 2 reduced ferredoxin + (6R)-5,10-methylenetetrahydrofolate <=> 2 oxidized ferredoxin + 5-methyltetrahydrofolate(2-) | intracellular | 1.5.7.1 | - | -

Genes: CTG9301_02245, MetaCyc_GJU4_458_MONOMER, CTG9301_03230, MetaCyc_GJU4_645_MONOMER, CTG9301_00410, MetaCyc_GJU4_82_MONOMER, CTG9301_03425, CTG9301_02790